Pathway: Metabolic pathways - Thermotoga maritima MSB8 (part 5 of 5)
KEGG pathway tmi01100
Organism: Thermotoga maritima MSB8 (Prokaryotes > Bacteria > Thermotogota > Thermotoga)
Derived from the reference map by orthology, which does not show that the pathway is active here.

[Further reactions]
- Nicotinate D-ribonucleotide <=> Nicotinate D-ribonucleoside. Nicotinate D-ribonucleotide + H2O <=> Nicotinate D-ribonucleoside + Orthophosphate (R03346, EC 3.1.3.5). Catalysed by 5'/3'-nucleotidase: THEMA_05935; 5'-nucleotidase / UDP-sugar diphosphatase: THEMA_04780.
- Nicotinate D-ribonucleoside <=> Nicotinate. Nicotinate D-ribonucleoside + Orthophosphate <=> Nicotinate + alpha-D-Ribose 1-phosphate + H+ (R02295, EC 2.4.2.1). Catalysed by purine-nucleoside phosphorylase: THEMA_05550, THEMA_06270.
- NAD+ <=> NADP+. ATP + NAD+ <=> ADP + NADP+ (R00104, EC 2.7.1.23). Catalysed by NAD+ kinase: pnk (THEMA_05570).
- NAD+ <=> Nicotinamide. NAD+ + Histone N6-acetyl-L-lysine + H2O <=> Nicotinamide + Histone-L-lysine + O-Acetyl-ADP-ribose + H+ (R10633, EC 2.3.1.286). Catalysed by NAD-dependent protein deacetylase/lipoamidase: THEMA_02220.
- NAD+ <=> Nicotinamide. NAD+ + Protein N6-acetyl-L-lysine + H2O <=> Nicotinamide + Protein lysine + O-Acetyl-ADP-ribose + H+ (R10634, EC 2.3.1.286). Catalysed by NAD-dependent protein deacetylase/lipoamidase: THEMA_02220.
- dGDP <=> dGTP. dGTP + Pyruvate <=> dGDP + Phosphoenolpyruvate (R01858, EC 2.7.1.40). Catalysed by pyruvate kinase: THEMA_03685.
- dGDP <=> dGMP. ATP + dGMP <=> ADP + dGDP (R02090, EC 2.7.4.8). Catalysed by guanylate kinase: THEMA_05795.
- dCDP <=> dCMP. ATP + dCMP <=> ADP + dCDP (R01665, EC 2.7.4.25). Catalysed by CMP/dCMP kinase: THEMA_07100.
- 1,4-beta-D-Mannan <=> D-Mannose. 1,4-beta-D-Mannan + (n-1) H2O <=> n D-Mannose (R01332, EC 3.2.1.78). Catalysed by mannan endo-1,4-beta-mannosidase: THEMA_08195.
- 4-Guanidinobutanamide <=> 4-Guanidinobutanoate. 4-Guanidinobutanamide + H2O <=> 4-Guanidinobutanoate + Ammonia (R03180, EC 3.5.1.4). Catalysed by amidase: THEMA_04210.
- Indole <=> L-Tryptophan. L-Serine + Indole <=> L-Tryptophan + H2O (R00674, EC 4.2.1.20). Catalysed by tryptophan synthase alpha chain: THEMA_04120; tryptophan synthase beta chain: THEMA_04115; tryptophan synthase beta chain: THEMA_01980.
- D-Gluconic acid <=> 6-Phospho-D-gluconate. ATP + D-Gluconic acid <=> ADP + 6-Phospho-D-gluconate (R01737, EC 2.7.1.12). Catalysed by gluconokinase: THEMA_02510.
- O-Phospho-L-serine <=> L-Cysteine. O-Phospho-L-serine + Hydrogen sulfide <=> L-Cysteine + Orthophosphate (R07274, EC 2.5.1.47). Catalysed by cysteine synthase: THEMA_01340.
- Thymine <=> Thymidine. Thymidine + Orthophosphate <=> Thymine + 2-Deoxy-D-ribose 1-phosphate (R01570, EC 2.4.2.2). Catalysed by pyrimidine-nucleoside phosphorylase: THEMA_05980.
- Thymidine <=> dTMP. ATP + Thymidine <=> ADP + dTMP (R01567, EC 2.7.1.21). Catalysed by thymidine kinase: THEMA_02720.
- dTTP <=> dTMP. dTTP + H2O <=> dTMP + Diphosphate (R11323, EC 3.6.1.9, 3.6.1.-). Catalysed by nucleoside triphosphate diphosphatase: mazG; nucleoside triphosphate pyrophosphatase: THEMA_06500.
- Thymidine <=> dTMP. dTMP + H2O <=> Thymidine + Orthophosphate (R01569, EC 3.1.3.5). Catalysed by 5'/3'-nucleotidase: THEMA_05935; 5'-nucleotidase / UDP-sugar diphosphatase: THEMA_04780.
- Biotin <=> Biotinyl-5'-AMP. ATP + Biotin <=> Diphosphate + Biotinyl-5'-AMP (R01074, EC 6.3.4.15). Catalysed by BirA family transcriptional regulator, biotin operon repressor / biotin---[acetyl-CoA-carboxylase] ligase: THEMA_03605.
- Biotinyl-5'-AMP <=> Holo-[carboxylase]. Biotinyl-5'-AMP + Apo-[carboxylase] <=> AMP + Holo-[carboxylase] (R05145, EC 6.3.4.15). Catalysed by BirA family transcriptional regulator, biotin operon repressor / biotin---[acetyl-CoA-carboxylase] ligase: THEMA_03605.
- Starch <=> Dextrin. Starch <=> Dextrin + Maltose (R02112, EC 3.2.1.1, 3.2.1.133). Catalysed by alpha-amylase: THEMA_05005, THEMA_05995; cyclomaltodextrinase / maltogenic alpha-amylase / neopullulanase: THEMA_05025.
- Cyclomaltodextrin <=> Maltodextrin. Cyclomaltodextrin + H2O <=> Maltodextrin (R03122, EC 3.2.1.54). Catalysed by cyclomaltodextrinase / maltogenic alpha-amylase / neopullulanase: THEMA_05025.
- Maltodextrin <=> Maltose. Maltodextrin + H2O <=> Maltose (R11262, EC 3.2.1.1, 3.2.1.133). Catalysed by alpha-amylase: THEMA_05005, THEMA_05995; cyclomaltodextrinase / maltogenic alpha-amylase / neopullulanase: THEMA_05025.
- Maltose <=> D-Glucose. Amylose + n D-Glucose <=> n Maltose (R05196, EC 2.4.1.25). Catalysed by 4-alpha-glucanotransferase: THEMA_02895.
- S-Adenosyl-L-homocysteine <=> S-Inosyl-L-homocysteine. S-Adenosyl-L-homocysteine + H2O <=> S-Inosyl-L-homocysteine + Ammonia (R00193, EC 3.5.4.28). Catalysed by 5-methylthioadenosine/S-adenosylhomocysteine deaminase: THEMA_09670.
- Tetrahydrobiopterin <=> 7,8-Dihydrobiopterin. Tetrahydrobiopterin + NADP+ <=> 7,8-Dihydrobiopterin + NADPH + H+ (R11765, EC 1.5.1.3). Catalysed by dihydrofolate reductase: THEMA_06040.
- Naringenin <=> Naringenin 7-O-beta-D-glucoside. Naringenin 7-O-beta-D-glucoside + H2O <=> Naringenin + beta-D-Glucose (R13081, EC 3.2.1.21). Catalysed by beta-glucosidase: THEMA_04675; beta-glucosidase: THEMA_04935.
- (S)-4-Hydroxymandelonitrile <=> Dhurrin. Dhurrin + H2O <=> (S)-4-Hydroxymandelonitrile + beta-D-Glucose (R10035, EC 3.2.1.21). Catalysed by beta-glucosidase: THEMA_04675; beta-glucosidase: THEMA_04935.
- L-Ribulose 5-phosphate <=> L-Ribulose. ATP + L-Ribulose <=> ADP + L-Ribulose 5-phosphate (R02439, EC 2.7.1.16). Catalysed by ribulokinase: THEMA_03305.
- Propanoate <=> Propanoyl phosphate. ATP + Propanoate <=> ADP + Propanoyl phosphate (R01353, EC 2.7.2.1). Catalysed by acetate kinase: THEMA_03355.
- D-Tagatose 6-phosphate <=> D-Tagatose 1,6-bisphosphate. D-Tagatose 6-phosphate + ATP <=> D-Tagatose 1,6-bisphosphate + ADP (R03236, EC 2.7.1.11). Catalysed by 6-phosphofructokinase 1: THEMA_03680; ATP-dependent phosphofructokinase / diphosphate-dependent phosphofructokinase: THEMA_03280.
- D-Tagatose 6-phosphate <=> D-Tagatose 1,6-bisphosphate. CTP + D-Tagatose 6-phosphate <=> CDP + D-Tagatose 1,6-bisphosphate (R03237, EC 2.7.1.11). Catalysed by 6-phosphofructokinase 1: THEMA_03680.
- D-Tagatose 6-phosphate <=> D-Tagatose 1,6-bisphosphate. UTP + D-Tagatose 6-phosphate <=> UDP + D-Tagatose 1,6-bisphosphate (R03238, EC 2.7.1.11). Catalysed by 6-phosphofructokinase 1: THEMA_03680.
- D-Tagatose 6-phosphate <=> D-Tagatose 1,6-bisphosphate. ITP + D-Tagatose 6-phosphate <=> IDP + D-Tagatose 1,6-bisphosphate (R03239, EC 2.7.1.11). Catalysed by 6-phosphofructokinase 1: THEMA_03680.
- myo-Inositol 4-phosphate <=> myo-Inositol. myo-Inositol 4-phosphate + H2O <=> myo-Inositol + Orthophosphate (R01186, EC 3.1.3.25). Catalysed by myo-inositol-1(or 4)-monophosphatase: THEMA_07245.
- 1D-myo-Inositol 3-phosphate <=> CDP-1L-myo-inositol. CTP + 1D-myo-Inositol 3-phosphate <=> Diphosphate + CDP-1L-myo-inositol (R09669, EC 2.7.7.74). Catalysed by 1L-myo-inositol 1-phosphate cytidylyltransferase: THEMA_07220.
- CDP-1L-myo-inositol <=> Bis(1L-myo-inositol)-3,1'-phosphate 1-phosphate. CDP-1L-myo-inositol + 1D-myo-Inositol 3-phosphate <=> CMP + Bis(1L-myo-inositol)-3,1'-phosphate 1-phosphate (R09670, EC 2.7.8.34). Catalysed by CDP-L-myo-inositol myo-inositolphosphotransferase: THEMA_07225.
- Glycerone <=> Glycerol. Glycerol + NAD+ <=> Glycerone + NADH + H+ (R01034, EC 1.1.1.6). Catalysed by glycerol dehydrogenase: gldA (THEMA_02610).
- 3,4-Dihydroxymandelaldehyde <=> 3,4-Dihydroxyphenylethyleneglycol. 3,4-Dihydroxyphenylethyleneglycol + NAD+ <=> 3,4-Dihydroxymandelaldehyde + NADH + H+ (R04880, EC 1.1.1.1). Catalysed by alcohol dehydrogenase: THEMA_00035, THEMA_04250.
- 3'-Phosphoadenylyl sulfate <=> Adenylyl sulfate. 3'-Phosphoadenylyl sulfate + H2O <=> Adenylyl sulfate + Orthophosphate (R00508, EC 3.1.3.7). Catalysed by bifunctional oligoribonuclease and PAP phosphatase NrnA: THEMA_06275.
- D-Galactose <=> D-Tagatose (R13545, EC 5.3.1.4). Catalysed by L-arabinose isomerase: THEMA_03345.
- Arabinan <=> L-Arabinose. Arabinan + H2O <=> Arabinan + L-Arabinose (R01762, EC 3.2.1.55). Catalysed by alpha-L-arabinofuranosidase: THEMA_03320.
- Lactose <=> alpha-D-Glucose + D-Galactose. Lactose + H2O <=> alpha-D-Glucose + D-Galactose (R01678, EC 3.2.1.23). Catalysed by beta-galactosidase: THEMA_08365.
- Raffinose <=> Sucrose. Raffinose + H2O <=> D-Galactose + Sucrose (R01103, EC 3.2.1.22). Catalysed by alpha-galactosidase: THEMA_08370.
- Raffinose <=> Melibiose. Raffinose + H2O <=> Melibiose + D-Fructose (R02410, EC 3.2.1.26). Catalysed by beta-fructofuranosidase: THEMA_07250.
- Melibiose <=> D-Glucose. Melibiose + H2O <=> D-Galactose + D-Glucose (R01101, EC 3.2.1.22). Catalysed by alpha-galactosidase: THEMA_08370.
- Stachyose <=> D-Gal alpha 1->6D-Gal alpha 1->6D-Glucose. Stachyose + H2O <=> D-Gal alpha 1->6D-Gal alpha 1->6D-Glucose + D-Fructose (R03635, EC 3.2.1.26). Catalysed by beta-fructofuranosidase: THEMA_07250.
- D-Gal alpha 1->6D-Gal alpha 1->6D-Glucose <=> D-Galactose. D-Gal alpha 1->6D-Gal alpha 1->6D-Glucose + H2O <=> D-Galactose + Melibiose (R05549, EC 3.2.1.22). Catalysed by alpha-galactosidase: THEMA_08370.
- Raffinose <=> Stachyose. Stachyose + H2O <=> Raffinose + D-Galactose (R03634, EC 3.2.1.22). Catalysed by alpha-galactosidase: THEMA_08370.
- sn-Glycerol 3-phosphate <=> Glycerone phosphate. sn-Glycerol 3-phosphate + NAD+ <=> Glycerone phosphate + NADH + H+ (R00842, EC 1.1.1.94). Catalysed by glycerol-3-phosphate dehydrogenase (NAD(P)+): gpsA (THEMA_02830).
- sn-Glycerol 3-phosphate <=> Glycerone phosphate. sn-Glycerol 3-phosphate + NADP+ <=> Glycerone phosphate + NADPH + H+ (R00844, EC 1.1.1.94). Catalysed by glycerol-3-phosphate dehydrogenase (NAD(P)+): gpsA.
- sn-Glycerol 3-phosphate <=> Glycerol. ATP + Glycerol <=> ADP + sn-Glycerol 3-phosphate (R00847, EC 2.7.1.30). Catalysed by glycerol kinase: glpK (THEMA_09585).
- sn-Glycerol 3-phosphate <=> Glycerone phosphate. sn-Glycerol 3-phosphate + FAD <=> Glycerone phosphate + FADH2 (R00848, EC 1.1.5.3). Catalysed by glycerol-3-phosphate dehydrogenase: THEMA_07155.
- sn-Glycerol 3-phosphate <=> 1-Acyl-sn-glycerol 3-phosphate. Acyl phosphate + sn-Glycerol 3-phosphate <=> 1-Acyl-sn-glycerol 3-phosphate + Orthophosphate (R12241, EC 2.3.1.275). Catalysed by acyl phosphate:glycerol-3-phosphate acyltransferase: THEMA_07080, THEMA_07920.
- Diglucosyldiacylglycerol <=> Glycerophosphoglycoglycerolipid. Phosphatidylglycerol + Diglucosyldiacylglycerol <=> 1,2-Diacyl-sn-glycerol + Glycerophosphoglycoglycerolipid (R05081, EC 2.7.8.20). Catalysed by lipoteichoic acid synthase: THEMA_05725.
- alpha-Kojibiosyldiacylglycerol <=> Glycerophosphoglycoglycerolipid. Phosphatidylglycerol + alpha-Kojibiosyldiacylglycerol <=> 1,2-Diacyl-sn-glycerol + Glycerophosphoglycoglycerolipid (R10849, EC 2.7.8.20). Catalysed by lipoteichoic acid synthase: THEMA_05725.
- [Glycine cleavage system H]-N6-octanoyl-L-lysine <=> Dihydrolipoylprotein (R12691). Catalysed by lipoyl synthase: THEMA_04785; lipoyl synthase: THEMA_03510.
- N-Acetyl-D-glucosamine 6-phosphate <=> D-Glucosamine 6-phosphate. N-Acetyl-D-glucosamine 6-phosphate + H2O <=> D-Glucosamine 6-phosphate + Acetate (R02059, EC 3.5.1.25). Catalysed by N-acetylglucosamine-6-phosphate deacetylase: THEMA_00580.
- Lactosylceramide <=> Globotriaosylceramide. H2O + Globotriaosylceramide <=> D-Galactose + Lactosylceramide (R05961, EC 3.2.1.22). Catalysed by alpha-galactosidase: THEMA_08370.
- Pectate <=> 4-(4-Deoxy-alpha-D-gluc-4-enuronosyl)-D-galacturonate. Pectate <=> 4-(4-Deoxy-alpha-D-gluc-4-enuronosyl)-D-galacturonate + Pectate (R02361, EC 4.2.2.2). Catalysed by pectate lyase: THEMA_02560.
- CDP-diacylglycerol <=> Phosphatidylglycerophosphate. CDP-diacylglycerol + sn-Glycerol 3-phosphate <=> CMP + Phosphatidylglycerophosphate (R01801, EC 2.7.8.5). Catalysed by CDP-diacylglycerol---glycerol-3-phosphate 3-phosphatidyltransferase: THEMA_04865.
- Phosphatidylglycerophosphate <=> Phosphatidylglycerol. Phosphatidylglycerophosphate + H2O <=> Phosphatidylglycerol + Orthophosphate (R02029, EC 3.1.3.27). Catalysed by phosphatidylglycerophosphatase: THEMA_03945.
- D-Glucose 6-phosphate <=> D-Glucose. ATP + D-Glucose <=> ADP + D-Glucose 6-phosphate (R00299, EC 2.7.1.2). Catalysed by glucokinase: THEMA_06955.
- D-Glucose 6-phosphate <=> D-Fructose 6-phosphate (R00771, EC 5.3.1.9). Catalysed by glucose-6-phosphate isomerase: THEMA_07400.
- D-Glucose 6-phosphate <=> 1D-myo-Inositol 3-phosphate (R07324, EC 5.5.1.4). Catalysed by myo-inositol-1-phosphate synthase: THEMA_07215.
- Lactosylceramide <=> Glucosylceramide. Lactosylceramide + H2O <=> Glucosylceramide + D-Galactose (R03355, EC 3.2.1.23). Catalysed by beta-galactosidase: THEMA_08365.
- L-Fucose <=> L-Fuculose (R03163, EC 5.3.1.25, 5.3.1.3). Catalysed by L-fucose/D-arabinose isomerase: THEMA_03190.
- 4-Hydroxy-2-oxoglutarate <=> Glyoxylate. 4-Hydroxy-2-oxoglutarate <=> Pyruvate + Glyoxylate (R00470, EC 4.1.3.42). Catalysed by 2-dehydro-3-deoxyphosphogluconate aldolase / (4S)-4-hydroxy-2-oxoglutarate aldolase: THEMA_04475.
- ITP <=> IMP. ITP + H2O <=> IMP + Diphosphate (R00720, EC 3.6.1.66). Catalysed by XTP/dITP diphosphohydrolase: THEMA_04005; nucleoside triphosphate diphosphatase: mazG.
- Ethanol <=> Acetaldehyde. Ethanol + NAD+ <=> Acetaldehyde + NADH + H+ (R00754, EC 1.1.1.1). Catalysed by alcohol dehydrogenase: THEMA_00035, THEMA_04250.
- D-Ribose <=> D-Ribose 5-phosphate. ATP + D-Ribose <=> ADP + D-Ribose 5-phosphate (R01051, EC 2.7.1.15). Catalysed by ribokinase: THEMA_09545.
- ADP-ribose <=> D-Ribose 5-phosphate. ADP-ribose + H2O <=> AMP + D-Ribose 5-phosphate (R01054, EC 3.6.1.13, 3.6.1.-). Catalysed by ADP-ribose diphosphatase: THEMA_08430.
- Butanoylphosphate <=> Butanoyl-CoA. Butanoyl-CoA + Orthophosphate <=> CoA + Butanoylphosphate (R01174, EC 2.3.1.19). Catalysed by phosphate butyryltransferase: THEMA_05460.
- O-Acetyl-L-homoserine <=> L-Homocysteine. O-Acetyl-L-homoserine + Hydrogen sulfide <=> L-Homocysteine + Acetate (R01287, EC 2.5.1.49). Catalysed by O-acetylhomoserine (thiol)-lyase: THEMA_00225.
- D-Xylose <=> D-Xylulose (R01432, EC 5.3.1.5). Catalysed by xylose isomerase: THEMA_05910.
- Cob(I)alamin <=> Cobamide coenzyme. ATP + Cob(I)alamin <=> Triphosphate + Cobamide coenzyme (R01492, EC 2.5.1.17). Catalysed by cob(I)alamin adenosyltransferase: THEMA_06985.
- Deoxycytidine <=> dCMP. dCMP + H2O <=> Deoxycytidine + Orthophosphate (R01664, EC 3.1.3.5). Catalysed by 5'/3'-nucleotidase: THEMA_05935; 5'-nucleotidase / UDP-sugar diphosphatase: THEMA_04780.
- Butanoylphosphate <=> Butanoic acid. ATP + Butanoic acid <=> ADP + Butanoylphosphate (R01688, EC 2.7.2.7). Catalysed by butyrate kinase: THEMA_05455, THEMA_05465.
- O-Acetyl-L-homoserine <=> L-Homoserine. Acetyl-CoA + L-Homoserine <=> CoA + O-Acetyl-L-homoserine (R01776, EC 2.3.1.31). Catalysed by homoserine O-succinyltransferase/O-acetyltransferase: THEMA_00230.
- O-Acetyl-L-homoserine <=> L-Homocysteine. O-Acetyl-L-homoserine + Thiosulfate + Thioredoxin + H+ <=> L-Homocysteine + Sulfite + Thioredoxin disulfide + Acetate (R02026). Catalysed by O-acetylhomoserine (thiol)-lyase: THEMA_00225.
- (S)-Lactaldehyde <=> Methylglyoxal. (S)-Lactaldehyde + NAD+ <=> Methylglyoxal + NADH + H+ (R10715, EC 1.1.1.6). Catalysed by glycerol dehydrogenase: gldA.
- Nicotinamide-beta-riboside <=> Nicotinamide. Nicotinamide-beta-riboside + Orthophosphate <=> Nicotinamide + alpha-D-Ribose 1-phosphate (R02294, EC 2.4.2.1). Catalysed by purine-nucleoside phosphorylase: THEMA_05550, THEMA_06270.
- Nicotinamide-beta-riboside <=> Nicotinamide D-ribonucleotide. Nicotinamide D-ribonucleotide + H2O <=> Nicotinamide-beta-riboside + Orthophosphate (R02323, EC 3.1.3.5). Catalysed by 5'/3'-nucleotidase: THEMA_05935; 5'-nucleotidase / UDP-sugar diphosphatase: THEMA_04780.
- Nicotinamide D-ribonucleotide <=> NAD+. NAD+ + H2O <=> AMP + Nicotinamide D-ribonucleotide (R00103, EC 3.6.1.9). Catalysed by nucleoside triphosphate diphosphatase: mazG.
- Nicotinamide D-ribonucleotide <=> NAD+. ATP + Nicotinamide D-ribonucleotide <=> Diphosphate + NAD+ (R00137, EC 2.7.7.18). Catalysed by nicotinate-nucleotide adenylyltransferase: nadD.
- L-Rhamnose <=> L-Rhamnulose (R02437, EC 5.3.1.14). Catalysed by L-rhamnose isomerase / sugar isomerase: THEMA_09005.
- L-Rhamnulose <=> L-Rhamnulose 1-phosphate. ATP + L-Rhamnulose <=> ADP + L-Rhamnulose 1-phosphate (R03014, EC 2.7.1.5). Catalysed by rhamnulokinase: THEMA_08995.
- L-Rhamnulose 1-phosphate <=> Glycerone phosphate. L-Rhamnulose 1-phosphate <=> Glycerone phosphate + (S)-Lactaldehyde (R02263, EC 4.1.2.19). Catalysed by rhamnulose-1-phosphate aldolase: THEMA_09000.
- Deoxycytidine <=> Deoxyuridine. Deoxycytidine + H2O <=> Deoxyuridine + Ammonia (R02485, EC 3.5.4.5). Catalysed by cytidine deaminase: THEMA_00410.
- Deoxyuridine <=> dUMP. ATP + Deoxyuridine <=> ADP + dUMP (R02099, EC 2.7.1.21). Catalysed by thymidine kinase: THEMA_02720.
- Deoxyuridine <=> dUMP. dUMP + H2O <=> Deoxyuridine + Orthophosphate (R02102, EC 3.1.3.5). Catalysed by 5'/3'-nucleotidase: THEMA_05935; 5'-nucleotidase / UDP-sugar diphosphatase: THEMA_04780.
- Deoxyuridine <=> Uracil. Deoxyuridine + Orthophosphate <=> Uracil + 2-Deoxy-D-ribose 1-phosphate (R02484, EC 2.4.2.2, 2.4.2.1). Catalysed by pyrimidine-nucleoside phosphorylase: THEMA_05980; purine-nucleoside phosphorylase: THEMA_05550, THEMA_06270.
- beta-D-Fructose 6-phosphate <=> alpha-D-Glucose 6-phosphate. alpha-D-Glucose 6-phosphate <=> beta-D-Fructose 6-phosphate (R02740, EC 5.3.1.9). Catalysed by glucose-6-phosphate isomerase: THEMA_07400.
- 2-Deoxy-D-ribose 1-phosphate <=> 2-Deoxy-D-ribose 5-phosphate (R02749, EC 5.4.2.7). Catalysed by phosphopentomutase: THEMA_03965.
- 2-Deoxy-D-ribose 5-phosphate <=> D-Glyceraldehyde 3-phosphate. 2-Deoxy-D-ribose 5-phosphate <=> D-Glyceraldehyde 3-phosphate + Acetaldehyde (R01066, EC 4.1.2.4). Catalysed by deoxyribose-phosphate aldolase: THEMA_06485.
- 2-Deoxy-D-ribose 5-phosphate <=> Deoxyribose. 2-Deoxy-D-ribose 5-phosphate + ADP <=> Deoxyribose + ATP (R02750, EC 2.7.1.15). Catalysed by ribokinase: THEMA_09545.
- 3-Oxoacyl-[acyl-carrier protein] <=> (3R)-3-Hydroxyacyl-[acyl-carrier protein]. (3R)-3-Hydroxyacyl-[acyl-carrier protein] + NADP+ <=> 3-Oxoacyl-[acyl-carrier protein] + NADPH + H+ (R02767, EC 1.1.1.100). Catalysed by 3-oxoacyl-[acyl-carrier protein] reductase: THEMA_05620, THEMA_08490.
- (3R)-3-Hydroxyacyl-[acyl-carrier protein] <=> trans-2,3-Dehydroacyl-[acyl-carrier protein]. (3R)-3-Hydroxyacyl-[acyl-carrier protein] <=> trans-2,3-Dehydroacyl-[acyl-carrier protein] + H2O (R10208, EC 4.2.1.59). Catalysed by 3-hydroxyacyl-[acyl-carrier-protein] dehydratase: THEMA_00645.
- UDP-N-acetylmuramoyl-L-alanine <=> UDP-N-acetylmuramoyl-L-alanyl-D-glutamate. ATP + UDP-N-acetylmuramoyl-L-alanine + D-Glutamate <=> ADP + Orthophosphate + UDP-N-acetylmuramoyl-L-alanyl-D-glutamate (R02783, EC 6.3.2.9). Catalysed by UDP-N-acetylmuramoylalanine--D-glutamate ligase: THEMA_03555.
- UDP-N-acetylmuramoyl-L-alanyl-gamma-D-glutamyl-L-lysine <=> UDPMurNAc(oyl-L-Ala-D-gamma-Glu-L-Lys-D-Ala-D-Ala). ATP + UDP-N-acetylmuramoyl-L-alanyl-gamma-D-glutamyl-L-lysine + D-Alanyl-D-alanine <=> ADP + Orthophosphate + UDPMurNAc(oyl-L-Ala-D-gamma-Glu-L-Lys-D-Ala-D-Ala) (R04573, EC 6.3.2.10). Catalysed by UDP-N-acetylmuramoyl-tripeptide--D-alanyl-D-alanine ligase: THEMA_03545.
- UDPMurNAc(oyl-L-Ala-D-gamma-Glu-L-Lys-D-Ala-D-Ala) <=> MurAc(oyl-L-Ala-D-gamma-Glu-L-Lys-D-Ala-D-Ala)-diphospho-undecaprenol. UDPMurNAc(oyl-L-Ala-D-gamma-Glu-L-Lys-D-Ala-D-Ala) + di-trans,poly-cis-Undecaprenyl phosphate <=> UMP + MurAc(oyl-L-Ala-D-gamma-Glu-L-Lys-D-Ala-D-Ala)-diphospho-undecaprenol (R05629, EC 2.7.8.13). Catalysed by phospho-N-acetylmuramoyl-pentapeptide-transferase: mraY.
- MurAc(oyl-L-Ala-D-gamma-Glu-L-Lys-D-Ala-D-Ala)-diphospho-undecaprenol <=> Undecaprenyl-diphospho-N-acetylmuramoyl-(N-acetylglucosamine)-L-alanyl-gamma-D-glutamyl-L-lysyl-D-alanyl-D-alanine. MurAc(oyl-L-Ala-D-gamma-Glu-L-Lys-D-Ala-D-Ala)-diphospho-undecaprenol + UDP-N-acetyl-alpha-D-glucosamine <=> Undecaprenyl-diphospho-N-acetylmuramoyl-(N-acetylglucosamine)-L-alanyl-gamma-D-glutamyl-L-lysyl-D-alanyl-D-alanine + UDP (R05662, EC 2.4.1.227). Catalysed by UDP-N-acetylglucosamine--N-acetylmuramyl-(pentapeptide) pyrophosphoryl-undecaprenol N-acetylglucosamine transferase: THEMA_03565.
- XTP <=> Xanthosine 5'-phosphate. XTP + H2O <=> Xanthosine 5'-phosphate + Diphosphate (R02720, EC 3.6.1.66). Catalysed by XTP/dITP diphosphohydrolase: THEMA_04005.
- Pantetheine <=> Pantetheine 4'-phosphate. ATP + Pantetheine <=> ADP + Pantetheine 4'-phosphate (R02971, EC 2.7.1.33). Catalysed by type III pantothenate kinase: THEMA_00220.
- 3-Mercaptolactate <=> Mercaptopyruvate. 3-Mercaptolactate + NAD+ <=> Mercaptopyruvate + NADH + H+ (R03104, EC 1.1.1.27). Catalysed by L-lactate dehydrogenase: THEMA_04835.
- UDP-N-acetylmuramoyl-L-alanine <=> UDP-N-acetylmuramate. ATP + UDP-N-acetylmuramate + L-Alanine <=> ADP + Orthophosphate + UDP-N-acetylmuramoyl-L-alanine (R03193, EC 6.3.2.8). Catalysed by UDP-N-acetylmuramate--alanine ligase: THEMA_03570.
- 3'-AMP <=> Adenosine. 3'-AMP + H2O <=> Adenosine + Orthophosphate (R01562, EC 3.1.3.6). Catalysed by 5'/3'-nucleotidase: THEMA_05935.
- 3'-UMP <=> Uridine. 3'-UMP + H2O <=> Uridine + Orthophosphate (R01877, EC 3.1.3.6). Catalysed by 5'/3'-nucleotidase: THEMA_05935.
- Carbamate <=> Carbamoyl phosphate. ATP + Carbamate <=> ADP + Carbamoyl phosphate (R01395, EC 6.3.5.5). Catalysed by carbamoyl-phosphate synthase large subunit: THEMA_01890; carbamoyl-phosphate synthase small subunit: THEMA_01885.
- D-Allose 6-phosphate <=> D-Allulose 6-phosphate (R09030, EC 5.3.1.6). Catalysed by ribose 5-phosphate isomerase B: THEMA_08955.
- L-Selenocysteine <=> L-Alanine + Hydrogen selenide. L-Selenocysteine + Reduced acceptor <=> Hydrogen selenide + L-Alanine + Acceptor (R03599, EC 4.4.1.16). Catalysed by cysteine desulfurase / selenocysteine lyase: THEMA_07480.
- Glutaminyl-tRNA <=> L-Glutamyl-tRNA(Gln). Glutaminyl-tRNA + L-Glutamate + Orthophosphate + ADP <=> L-Glutamyl-tRNA(Gln) + L-Glutamine + ATP + H2O (R03905, EC 6.3.5.7). Catalysed by aspartyl-tRNA(Asn)/glutamyl-tRNA(Gln) amidotransferase subunit A: gatA (THEMA_07975); aspartyl-tRNA(Asn)/glutamyl-tRNA(Gln) amidotransferase subunit B: THEMA_07970; aspartyl-tRNA(Asn)/glutamyl-tRNA(Gln) amidotransferase subunit C: THEMA_03465.
- L-Glutamyl-tRNA(Gln) <=> L-Glutamate. ATP + L-Glutamate + tRNA(Gln) <=> AMP + Diphosphate + L-Glutamyl-tRNA(Gln) (R03651, EC 6.1.1.24). Catalysed by nondiscriminating glutamyl-tRNA synthetase: gltX.
- 3'-CMP <=> Cytidine. 3'-CMP + H2O <=> Cytidine + Orthophosphate (R02370, EC 3.1.3.6). Catalysed by 5'/3'-nucleotidase: THEMA_05935.
- alpha-D-Galactosyl-(1->4)-beta-D-galactosyl-(1->4)-beta-D-glucosyl-(1<->1)-ceramide <=> Lactosylceramide. alpha-D-Galactosyl-(1->4)-beta-D-galactosyl-(1->4)-beta-D-glucosyl-(1<->1)-ceramide + H2O <=> D-Galactose + Lactosylceramide (R03618, EC 3.2.1.22). Catalysed by alpha-galactosidase: THEMA_08370.
- Selenohomocysteine <=> L-Selenomethionine. Selenohomocysteine + 5-Methyltetrahydropteroyltri-L-glutamate <=> L-Selenomethionine + Tetrahydropteroyltri-L-glutamate (R09365, EC 2.1.1.13, 2.1.1.14). Catalysed by 5-methyltetrahydrofolate--homocysteine methyltransferase: THEMA_03385; 5-methyltetrahydropteroyltriglutamate--homocysteine methyltransferase: THEMA_07905.
- L-Selenomethionine <=> Selenomethionyl-tRNA(Met). ATP + L-Selenomethionine + tRNA(Met) <=> AMP + Diphosphate + Selenomethionyl-tRNA(Met) (R04773, EC 6.1.1.10). Catalysed by methionyl-tRNA synthetase: THEMA_08930.
- D-Urobilinogen <=> Bilirubin beta-diglucuronide. Bilirubin beta-diglucuronide + 2 H2O + 3 Reduced acceptor <=> D-Urobilinogen + 2 D-Glucuronate + 3 Acceptor (R04979, EC 3.2.1.31). Catalysed by beta-glucuronidase: THEMA_09050.
- Guanosine 3'-phosphate <=> Guanosine. Guanosine 3'-phosphate + H2O <=> Guanosine + Orthophosphate (R02148, EC 3.1.3.6). Catalysed by 5'/3'-nucleotidase: THEMA_05935.
- trans-3-Chloroallyl aldehyde <=> trans-3-Chloro-2-propene-1-ol. trans-3-Chloro-2-propene-1-ol + NAD+ <=> trans-3-Chloroallyl aldehyde + NADH + H+ (R05233, EC 1.1.1.1). Catalysed by alcohol dehydrogenase: THEMA_00035, THEMA_04250.
- cis-3-Chloroallyl aldehyde <=> cis-3-Chloro-2-propene-1-ol. cis-3-Chloro-2-propene-1-ol + NAD+ <=> cis-3-Chloroallyl aldehyde + NADH + H+ (R05234, EC 1.1.1.1). Catalysed by alcohol dehydrogenase: THEMA_00035, THEMA_04250.
- L-Allothreonine <=> Glycine. L-Allothreonine <=> Glycine + Acetaldehyde (R06171, EC 4.1.2.48). Catalysed by threonine aldolase: THEMA_05515.
- 1D-chiro-Inositol <=> 1-Keto-D-chiro-inositol. 1D-chiro-Inositol + NAD+ <=> 1-Keto-D-chiro-inositol + NADH + H+ (R09951, EC 1.1.1.369). Catalysed by myo-inositol 2-dehydrogenase / D-chiro-inositol 1-dehydrogenase: THEMA_02655.
- Linamarin <=> Acetone cyanohydrin. Linamarin + H2O <=> Acetone cyanohydrin + beta-D-Glucose (R10040, EC 3.2.1.21). Catalysed by beta-glucosidase: THEMA_04675; beta-glucosidase: THEMA_04935.
- Propane-1,2-diol <=> Hydroxyacetone. Propane-1,2-diol + NAD+ <=> Hydroxyacetone + NADH + H+ (R10717, EC 1.1.1.6). Catalysed by glycerol dehydrogenase: gldA.
- (S)-2-Aminobutanoate <=> 2-Oxobutanoate. (S)-2-Aminobutanoate + 2-Oxoglutarate <=> 2-Oxobutanoate + L-Glutamate (R10991, EC 2.6.1.42). Catalysed by branched-chain amino acid aminotransferase: THEMA_00485.
- Acyl-[acyl-carrier protein] <=> Acyl phosphate. Acyl-[acyl-carrier protein] + Orthophosphate <=> Acyl phosphate + Acyl-carrier protein (R12240, EC 2.3.1.274). Catalysed by phosphate acyltransferase: THEMA_04055.
- Daidzin <=> Daidzein. Daidzin + H2O <=> Daidzein + beta-D-Glucose (R13051, EC 3.2.1.21). Catalysed by beta-glucosidase: THEMA_04675; beta-glucosidase: THEMA_04935.
- Acyl-[acyl-carrier protein] + Malonyl-[acyl-carrier protein] <=> 3-Oxoacyl-[acyl-carrier protein] + CO2 + Acyl-carrier protein (R02768, EC 2.3.1.179). Catalysed by 3-oxoacyl-[acyl-carrier-protein] synthase II: THEMA_00640.

[Other genes on the map]
- THEMA_06170: F0F1 ATP synthase subunit A [K02108]
- THEMA_06180: ATP synthase subunit B [K02109]
- THEMA_06175: F0F1 ATP synthase subunit C [K02110]
- THEMA_06190: F0F1 ATP synthase subunit alpha [K02111; EC 7.1.2.2, 7.2.2.1]
- THEMA_06200: F0F1 ATP synthase subunit beta [K02112; EC 7.1.2.2, 7.2.2.1]
- THEMA_06185: F0F1 ATP synthase subunit delta [K02113]
- atpC (THEMA_06205): F0F1 ATP synthase subunit epsilon [K02114]
- THEMA_06195: ATP synthase F1 subunit gamma [K02115]
- THEMA_00285: penicillin-binding protein 2 [K03587; EC 3.4.16.4]
- THEMA_00205: penicillin-binding protein [K05366; EC 2.4.99.28, 3.4.16.4]
- THEMA_01710: penicillin-binding protein 2 [K05515; EC 3.4.16.4]

[Modules complete in this genome]
- Valine/isoleucine biosynthesis, pyruvate => valine / 2-oxobutanoate => isoleucine (M00019)
- Cysteine biosynthesis, serine => cysteine (M00021)
- Tryptophan biosynthesis, chorismate => tryptophan (M00023)
- Histidine biosynthesis, PRPP => histidine (M00026)
- Ornithine biosynthesis, glutamate => ornithine (M00028)
- De novo purine biosynthesis, PRPP + glutamine => IMP (M00048)
- De novo pyrimidine biosynthesis, glutamine (+ PRPP) => UMP (M00051)
- Glucuronate degradation, glucuronate => pyruvate + glyceraldehyde-3P (M00061)
- C1-unit interconversion, prokaryotes (M00140)
- Glycolysis, core module involving three-carbon compounds (M00002)
- Pentose phosphate pathway (Pentose phosphate cycle) (M00004)
- PRPP biosynthesis, ribose-5P => PRPP (M00005)
- Pentose phosphate pathway, oxidative phase, glucose-6P => ribulose-5P (M00006)
- Glycolysis (Embden-Meyerhof pathway), glucose => pyruvate (M00001)
- NAD biosynthesis, aspartate => quinolinate => NAD (M00115)
- Pentose phosphate pathway, non-oxidative phase, fructose-6P => ribose-5P (M00007)
- Proline biosynthesis, glutamate => proline (M00015)
- Threonine biosynthesis, aspartate => homoserine => threonine (M00018)
- Coenzyme A biosynthesis, pantothenate => CoA (M00120)
- Glycine cleavage system (M00621)
- Galactose degradation, Leloir pathway, galactose => alpha-D-glucose-1P (M00632)
- UDP-Gal biosynthesis, Gal => UDP-Gal (M00554)
- Isoleucine biosynthesis, threonine => 2-oxobutanoate => isoleucine (M00570)
- F-type ATPase, prokaryotes and chloroplasts (M00157)
- Phosphate acetyltransferase-acetate kinase pathway, acetyl-CoA => acetate (M00579)
- Leucine biosynthesis, 2-oxoisovalerate => 2-oxoisocaproate (M00432)
- Fatty acid biosynthesis, elongation (M00083)
- Pyruvate oxidation, pyruvate => acetyl-CoA (M00307)
- Arginine biosynthesis, ornithine => arginine (M00844)
- Glycogen biosynthesis, glucose-1P => glycogen/starch (M00854)
- UDP-GlcNAc biosynthesis, prokaryotes, Fru-6P => UDP-GlcNAc (M00909)
- Pyridoxal phosphate biosynthesis, R5P + glyceraldehyde-3P + glutamine => pyridoxal-P (M00916)
- UDP-MurNAc biosynthesis, Fru-6P => UDP-MurNAc (M00995)
- GDP-Man biosynthesis, Fru-6P => GDP-Man (M01000)

[Related pathways]
- Glycolysis / Gluconeogenesis; Citrate cycle (TCA cycle); Pentose phosphate pathway; Pentose and glucuronate interconversions; Fructose and mannose metabolism; Galactose metabolism; Ascorbate and aldarate metabolism; Fatty acid biosynthesis; Fatty acid degradation; Mycolic acid biosynthesis; Ubiquinone and other terpenoid-quinone biosynthesis; Oxidative phosphorylation; Arginine biosynthesis; Purine metabolism; Pyrimidine metabolism; Alanine, aspartate and glutamate metabolism; Glycine, serine and threonine metabolism; Monobactam biosynthesis; Cysteine and methionine metabolism; Valine, leucine and isoleucine degradation; Valine, leucine and isoleucine biosynthesis; Lysine biosynthesis; Arginine and proline metabolism; Carbapenem biosynthesis; Histidine metabolism; Tyrosine metabolism; Phenylalanine metabolism; Tryptophan metabolism; Phenylalanine, tyrosine and tryptophan biosynthesis; Novobiocin biosynthesis; beta-Alanine metabolism; Taurine and hypotaurine metabolism; Selenocompound metabolism; Cyanoamino acid metabolism; D-Amino acid metabolism; Glutathione metabolism; Starch and sucrose metabolism; Other glycan degradation; Amino sugar and nucleotide sugar metabolism; Streptomycin biosynthesis; O-Antigen nucleotide sugar biosynthesis; O-Antigen repeat unit biosynthesis; Exopolysaccharide biosynthesis; Peptidoglycan biosynthesis; Teichoic acid biosynthesis; Glycerolipid metabolism; Inositol phosphate metabolism; Glycerophospholipid metabolism; Sphingolipid metabolism; Pyruvate metabolism; Chloroalkane and chloroalkene degradation; Naphthalene degradation; Aminobenzoate degradation; Glyoxylate and dicarboxylate metabolism; Nitrotoluene degradation; Propanoate metabolism; Styrene degradation; Butanoate metabolism; C5-Branched dibasic acid metabolism; One carbon pool by folate; Methane metabolism; Carbon fixation by Calvin cycle; Other carbon fixation pathways; Thiamine metabolism; Riboflavin metabolism; Vitamin B6 metabolism; Nicotinate and nicotinamide metabolism; Pantothenate and CoA biosynthesis; Biotin metabolism; Lipoic acid metabolism; Folate biosynthesis; Porphyrin metabolism; Terpenoid backbone biosynthesis; Nitrogen metabolism; Sulfur metabolism; Degradation of flavonoids; Biosynthesis of various plant secondary metabolites
